Pentose and glucuronate interconversions in Cutibacterium acnes KPA171202
Subsystem of 267747.3 (emmamglass/PATHGENN), a genome-scale metabolic model of Cutibacterium acnes KPA171202. It holds 14 reactions and 17 genes.
The model file names no subsystems; reactions are grouped by the subsystem or pathway that their identifiers have in BiGG, VMH, KEGG or MetaCyc, so a group may be only a fragment of its pathway.
Gene identifiers with a prefix, such as pac:PPA0880, appear to be sequence matches in KEGG and can belong to other species.

1. 3-dehydro-L-gulonate-6-phosphate carboxy-lyase, EC 4.1.1.85
   3-keto-L-gulonate-6-phosphate + H+ => L-Xylulose 5-phosphate + CO2  (cytosol)
   Genes: pac:PPA0880

2. Ribulose Phosphate 3 Epimerase, EC 5.-.-.-, 5.1.3.1, 5.1.3.22
   L-ribulose-5-phosphate <=> L-Xylulose 5-phosphate  (cytosol)
   Genes: pac:PPA0881

3. 2,3-cis-polyol(DPN) dehydrogenase (C3-5), EC 1.1.1.9
   Xylitol + NAD <=> D-Lyxulose + NADH + H+  (cytosol)
   Genes: pad:TIIST44_04755 or pac:PPA0621 or pac:PPA0918

4. 2-Dehydro-3-Deoxy-D-Pentonate Glycolaldehyde-Lyase (Pyruvate-Forming), EC 4.1.2.28
   2-Dehydro-3-deoxy-D-xylonate <=> Glycolaldehyde + Pyruvate  (cytosol)
   Genes: mart:BTR34_16285 or bbrc:B7019_1471

5. D-mannonate hydro-lyase, EC 4.2.1.8
   D-Mannonate => H2O + 2-keto-3-deoxygluconate  (cytosol)
   Genes: pac:PPA2327

6. beta-D-glucuronoside glucuronosohydrolase, EC 3.2.1.31
   Glucuronide + H2O <=> Alcohol + beta-D-Glucuronic acid  (cytosol)
   Genes: pac:PPA2333

7. D-glucuronate aldose-ketose-isomerase, EC 5.3.1.12
   beta-D-Glucuronic acid <=> D-Fructuronate  (cytosol)
   Genes: pcn:TIB1ST10_11860

8. D-Mannonate:NAD+ 5-oxidoreductase, EC 1.1.1.57
   D-Mannonate + NAD <=> D-Fructuronate + NADH + H+  (cytosol)
   Genes: pac:PPA2328

9. ATP:D-ribulose 5-phosphotransferase, EC 2.7.1.16
   alpha-D-Ribulose + ATP <=> ADP + H+ + D-Ribulose5-phosphate  (cytosol)
   Genes: psk:U771_17525 or pac:PPA2319

10. ATP:L-ribulose 5-phosphotransferase, EC 2.7.1.16
   L-Ribulose + ATP <=> L-ribulose-5-phosphate + ADP + H+  (cytosol)
   Genes: pac:PPA2319

11. L-ribulose-5-phosphate 4-epimerase, EC 5.1.3.4
   L-ribulose-5-phosphate <=> D-Xylulose5-phosphate  (cytosol)
   Genes: pac:PPA0882 or pac:PPA2325

12. D-Galacturonate aldose-ketose-isomerase, EC 5.3.1.12
   galacturonate <=> D-Tagaturonate  (cytosol)
   Genes: pcn:TIB1ST10_11860

13. GALU, EC 2.7.7.9
   UTP + Glucose-1-phosphate <=> PPi + UDP-glucose  (cytosol)
   Genes: pac:PPA0489

14. 2,5-dioxopentanoate:NADP+ 5-oxidoreductase, EC 1.2.1.26, 1.2.1.3
   2,5-Dioxopentanoate + H2O + NADP <=> NADPH + 2-Oxoglutarate + 2 H+  (cytosol)
   Genes: sld:T261_0279